model_Bpertussis (BioSystemsUM/merlinv4_paper): Inorganic Ion Transport and Metabolism
Organism: an organism or community that the file does not name
55 reactions and 89 genes.
The model file names no subsystems; reactions are grouped by the subsystem or pathway that their identifiers have in BiGG, VMH, KEGG or MetaCyc, so a group may be only a fragment of its pathway.

1. 4.0 fe2_p + 4.0 h_p + o2_p → 4.0 fe3_p + 2.0 h2o_p (FEROpp), EC 1.16.3.1
   O2 + 4 Fe2+ + 4 H+ => 2 H2O + 4 Iron (Fe3+)  (periplasm)
   Genes: BP0174

2. atp_c + h2o_c + fe3_p → adp_c + fe3_c + h_c + pi_c (FE3abcpp), EC 3.6.3.30
   ATP [cytosol] + H2O [cytosol] + Iron (Fe3+) [periplasm] => H+ [cytosol] + Phosphate [cytosol] + ADP [cytosol] + Iron (Fe3+) [cytosol]

3. 2.0 arbtn_fe3_c + rbflvrd_c → 2.0 arbtn_c + 2.0 fe2_c + 2.0 h_c + ribflv_c (ARBTNR3)
   2 Aerobactin + Reduced riboflavin => Riboflavin + 2 H+ + 2 Aerobactin minus Fe3 + 2 Fe2+  (cytosol)

4. arbtn_c + h_p → h_c + arbtn_p (ARBTNtpp)
   Aerobactin minus Fe3 [cytosol] + H+ [periplasm] => H+ [cytosol] + Aerobactin minus Fe3 [periplasm]

5. 2.0 arbtn_fe3_c + fmnh2_c → 2.0 arbtn_c + 2.0 fe2_c + fmn_c + 2.0 h_c (ARBTNR2)
   2 Aerobactin + Reduced FMN => 2 H+ + FMN + 2 Aerobactin minus Fe3 + 2 Fe2+  (cytosol)

6. 2.0 arbtn_fe3_c + fadh2_c → 2.0 arbtn_c + fad_c + 2.0 fe2_c + 2.0 h_c (ARBTNR1)
   2 Aerobactin + Flavin adenine dinucleotide reduced => 2 H+ + 2 Aerobactin minus Fe3 + Flavin adenine dinucleotide oxidized + 2 Fe2+  (cytosol)

7. atp_c + h2o_c + pi_p → adp_c + h_c + 2.0 pi_c (PIuabcpp), EC 3.6.3.27
   ATP [cytosol] + Phosphate [periplasm] + H2O [cytosol] => H+ [cytosol] + 2 Phosphate [cytosol] + ADP [cytosol]
   Genes: BP2969 and BP0304 and BP0768 and BP0305 and BP1855 and BP3339 and BP3757 and BP1951 and BP2743 and BP0343 and BP1479 and BP1534 and BP2744 and BP1575 and BP1510 and BP1950 and BP3577 and BP3676 and BP1650 and BP3576 and BP1098 and BP1274 and BP3431 and BP0462 and BP3430 and BP1273 and BP1070 and BP3194 and BP1071 and BP0619 and BP1649 and BP3828 and BP1108 and BP1069 and BP0697 and BP1068 and BP1362 and BP0594 and BP1181

8. accoa_c + ampnt_c → coa_c + acampnt_c (AMPNTAT)
   Aminomethylphosphonate + Acetyl-CoA => Coenzyme A + 2-N-acetamidomethylphosphonate  (cytosol)
   Genes: BP1299

9. atp_c + h2o_c + so4_p → adp_c + h_c + pi_c + so4_c (SULabcpp), EC 3.6.3.25
   Sulfate [periplasm] + ATP [cytosol] + H2O [cytosol] => H+ [cytosol] + Phosphate [cytosol] + ADP [cytosol] + Sulfate [cytosol]
   Genes: BP2551 and BP3095 and BP3094 and BP3093 and BP3105

10. ag_c + h_e → h_c + ag_e (AGt3)
   Silver [cytosol] + H+ [extracellular space] => H+ [cytosol] + Silver [extracellular space]

11. atp_c + h2o_c + tsul_p → adp_c + h_c + pi_c + tsul_c (TSULabcpp), EC 3.6.3.25
   Thiosulfate [periplasm] + ATP [cytosol] + H2O [cytosol] => H+ [cytosol] + Thiosulfate [cytosol] + Phosphate [cytosol] + ADP [cytosol]

12. atp_c + h2o_c + fecrm_p → adp_c + fecrm_c + h_c + pi_c (FECRMabcpp), EC 3.6.3.34
   ATP [cytosol] + H2O [cytosol] + Ferrichrome [periplasm] => Ferrichrome [cytosol] + H+ [cytosol] + Phosphate [cytosol] + ADP [cytosol]

13. fadh2_c + 2.0 fecrm_c → fad_c + 2.0 fe2_c + 2.0 fecrm_un_c + 2.0 h_c (FECRMR1)
   Flavin adenine dinucleotide reduced + 2 Ferrichrome => 2 Ferrichrome minus Fe(III) + 2 H+ + Flavin adenine dinucleotide oxidized + 2 Fe2+  (cytosol)

14. fecrm_un_c + h_p → h_c + fecrm_un_p (FECRMUtpp)
   Ferrichrome minus Fe(III) [cytosol] + H+ [periplasm] => Ferrichrome minus Fe(III) [periplasm] + H+ [cytosol]

15. fecrm_un_p + h_p → h_c + fecrm_un_e (FECRMUtex)
   Ferrichrome minus Fe(III) [periplasm] + H+ [periplasm] => H+ [cytosol] + Ferrichrome minus Fe(III) [extracellular space]

16. 2.0 fecrm_c + fmnh2_c → 2.0 fe2_c + 2.0 fecrm_un_c + fmn_c + 2.0 h_c (FECRMR2)
   2 Ferrichrome + Reduced FMN => 2 Ferrichrome minus Fe(III) + 2 H+ + FMN + 2 Fe2+  (cytosol)

17. 2.0 fecrm_c + rbflvrd_c → 2.0 fe2_c + 2.0 fecrm_un_c + 2.0 h_c + ribflv_c (FECRMR3)
   2 Ferrichrome + Reduced riboflavin => Riboflavin + 2 Ferrichrome minus Fe(III) + 2 H+ + 2 Fe2+  (cytosol)

18. atp_c + cu_c + h2o_c → adp_c + h_c + pi_c + cu_p (CU1abcpp), EC 3.6.3.54
   ATP [cytosol] + Cu+ [cytosol] + H2O [cytosol] => H+ [cytosol] + Phosphate [cytosol] + Cu+ [periplasm] + ADP [cytosol]
   Genes: BP2860 or BP2722

19. atp_c + h2o_c + sel_p → adp_c + h_c + pi_c + sel_c (SELabcpp)
   ATP [cytosol] + H2O [cytosol] + Selenate [periplasm] => H+ [cytosol] + Phosphate [cytosol] + Selenate [cytosol] + ADP [cytosol]

20. mql8_c + sel_c → h2o_c + mqn8_c + slnt_c (SELR)
   Menaquinol 8 + Selenate => Menaquinone 8 + Selenite + H2O  (cytosol)

21. 4.0 gthrd_c + 2.0 h_c + slnt_c → dgslnt_c + gthox_c + 3.0 h2o_c (SELGTHR)
   2 H+ + 4 Reduced glutathione + Selenite => Oxidized glutathione + 3 H2O + Selenodiglutathione  (cytosol)

22. dgslnt_c + h_c + nadph_c → gslnt_c + gthrd_c + nadp_c (SELGTHR2)
   H+ + Nicotinamide adenine dinucleotide phosphate - reduced + Selenodiglutathione => Nicotinamide adenine dinucleotide phosphate + Glutathiolselenolate + Reduced glutathione  (cytosol)

23. gslnt_c + nadph_c → gthrd_c + nadp_c + seln_c (SELGTHR3)
   Glutathiolselenolate + Nicotinamide adenine dinucleotide phosphate - reduced => Nicotinamide adenine dinucleotide phosphate + Selenide + Reduced glutathione  (cytosol)

24. aso4_c + 2.0 gthrd_c → aso3_c + gthox_c + h2o_c (ASR), EC 1.20.4.1
   Arsenate + 2 Reduced glutathione => Oxidized glutathione + Arsenite + H2O  (cytosol)

25. atp_c + h2o_c + feenter_p → adp_c + feenter_c + h_c + pi_c (FEENTERabcpp), EC 3.6.3.34
   ATP [cytosol] + H2O [cytosol] + Fe-enterobactin [periplasm] => H+ [cytosol] + Fe-enterobactin [cytosol] + Phosphate [cytosol] + ADP [cytosol]

26. fadh2_c + 2.0 feenter_c → 2.0 enter_c + fad_c + 2.0 fe2_c + 2.0 h_c (FEENTERR1)
   Flavin adenine dinucleotide reduced + 2 Fe-enterobactin => 2 H+ + 2 Enterochelin + Flavin adenine dinucleotide oxidized + 2 Fe2+  (cytosol)

27. 2.0 feenter_c + rbflvrd_c → 2.0 enter_c + 2.0 fe2_c + 2.0 h_c + ribflv_c (FEENTERR3)
   Reduced riboflavin + 2 Fe-enterobactin => Riboflavin + 2 H+ + 2 Enterochelin + 2 Fe2+  (cytosol)

28. 2.0 feenter_c + fmnh2_c → 2.0 enter_c + 2.0 fe2_c + fmn_c + 2.0 h_c (FEENTERR2)
   2 Fe-enterobactin + Reduced FMN => 2 H+ + FMN + 2 Enterochelin + 2 Fe2+  (cytosol)

29. atp_c + h2o_c + mobd_p → adp_c + h_c + mobd_c + pi_c (MOBDabcpp), EC 3.6.3.29
   Molybdate [periplasm] + ATP [cytosol] + H2O [cytosol] => H+ [cytosol] + Phosphate [cytosol] + ADP [cytosol] + Molybdate [cytosol]
   Genes: BP2551 and BP3095 and BP3094 and BP3093 and BP3105

30. atp_c + h2o_c + tungs_p → adp_c + h_c + pi_c + tungs_c (TUNGSabcpp), EC 3.6.3.55
   Tungstate [periplasm] + ATP [cytosol] + H2O [cytosol] => H+ [cytosol] + Tungstate [cytosol] + Phosphate [cytosol] + ADP [cytosol]
   Genes: BP2551 and BP3095 and BP3094 and BP3093 and BP3105

31. atp_c + h2o_c + k_p → adp_c + h_c + k_c + pi_c (Kabcpp), EC 3.6.3.10, 3.6.3.12
   Potassium [periplasm] + ATP [cytosol] + H2O [cytosol] => H+ [cytosol] + Potassium [cytosol] + Phosphate [cytosol] + ADP [cytosol]
   Genes: BP2482 and BP2480 and BP2481

32. atp_c + h2o_c + fe3dhbzs3_p → adp_c + h_c + pi_c + fe3dhbzs3_c (DHBSZ3FEabcpp)
   ATP [cytosol] + H2O [cytosol] + 2-3-dihydroxybenzoylserine trimer-Fe-III [periplasm] => H+ [cytosol] + 2-3-dihydroxybenzoylserine trimer-Fe-III [cytosol] + Phosphate [cytosol] + ADP [cytosol]

33. h_p + pi_p ⇌ h_c + pi_c (PIt2rpp)
   Phosphate [periplasm] + H+ [periplasm] <=> H+ [cytosol] + Phosphate [cytosol]
   Genes: BP1014

34. feoxam_un_c + h_p → h_c + feoxam_un_p (FEOXAMUtpp)
   Ferroxamine minus Fe(3) [cytosol] + H+ [periplasm] => H+ [cytosol] + Ferroxamine minus Fe(3) [periplasm]

35. feoxam_un_p + h_p → h_c + feoxam_un_e (FEOXAMUtex)
   Ferroxamine minus Fe(3) [periplasm] + H+ [periplasm] => H+ [cytosol] + Ferroxamine minus Fe(3) [extracellular space]

36. h_p + k_p → h_c + k_c (Kt2pp)
   Potassium [periplasm] + H+ [periplasm] => H+ [cytosol] + Potassium [cytosol]
   Genes: (BP0573 and BP3859 and BP3858 and BP0574) or BP3536

37. 2.0 cpgn_c + fmnh2_c → 2.0 cpgn_un_c + 2.0 fe2_c + fmn_c + 2.0 h_c (CPGNR2)
   Reduced FMN + 2 Coprogen => 2 H+ + FMN + 2 Coprogen unloaded (no Fe(III)) + 2 Fe2+  (cytosol)

38. cpgn_un_c + h_p → h_c + cpgn_un_p (CPGNUtpp)
   Coprogen unloaded (no Fe(III)) [cytosol] + H+ [periplasm] => H+ [cytosol] + Coprogen unloaded (no Fe(III)) [periplasm]

39. cpgn_un_p + h_p → h_c + cpgn_un_e (CPGNUtex)
   Coprogen unloaded (no Fe(III)) [periplasm] + H+ [periplasm] => H+ [cytosol] + Coprogen unloaded (no Fe(III)) [extracellular space]

40. 2.0 cpgn_c + fadh2_c → 2.0 cpgn_un_c + fad_c + 2.0 fe2_c + 2.0 h_c (CPGNR1)
   Flavin adenine dinucleotide reduced + 2 Coprogen => 2 H+ + 2 Coprogen unloaded (no Fe(III)) + Flavin adenine dinucleotide oxidized + 2 Fe2+  (cytosol)

41. 2.0 cpgn_c + rbflvrd_c → 2.0 cpgn_un_c + 2.0 fe2_c + 2.0 h_c + ribflv_c (CPGNR3)
   Reduced riboflavin + 2 Coprogen => Riboflavin + 2 H+ + 2 Coprogen unloaded (no Fe(III)) + 2 Fe2+  (cytosol)

42. 2.0 h_c + mg2_p ⇌ mg2_c + 2.0 h_p (MG2t3_2pp)
   2 H+ [cytosol] + Magnesium [periplasm] <=> Magnesium [cytosol] + 2 H+ [periplasm]

43. atp_c + h2o_c + ni2_p → adp_c + h_c + ni2_c + pi_c (NI2uabcpp), EC 3.6.3.24
   ATP [cytosol] + H2O [cytosol] + Nickel [periplasm] => H+ [cytosol] + Nickel [cytosol] + Phosphate [cytosol] + ADP [cytosol]
   Genes: BP2969 and BP0304 and BP3339 and BP0305 and BP1951 and BP3459 and BP3458 and BP0343 and BP1510 and BP1950 and BP3577 and BP3576 and BP0100 and BP1274 and BP3299 and BP0462 and BP3298 and BP3828 and BP1649 and BP3862 and BP3861 and BP1362 and BP3860 and BP0594 and BP2691 and BP2295 and BP2692 and BP2293 and BP2294 and BP0726 and BP0725 and BP0768 and BP0724 and BP1855 and BP2867 and BP3757 and BP1534 and BP1575 and BP3159 and BP0284 and BP0619 and BP1825 and BP1824 and BP3803 and BP3802 and BP1984 and BP0697 and BP1068 and BP2396 and BP2394 and BP2592 and BP2395 and BP2593 and BP3161 and BP1181 and BP3160

44. atp_c + h2o_c + fe3hox_p → adp_c + fe3hox_c + h_c + pi_c (FE3HOXabcpp)
   ATP [cytosol] + H2O [cytosol] + Fe(III)hydroxamate [periplasm] => H+ [cytosol] + Phosphate [cytosol] + ADP [cytosol] + Fe(III)hydroxamate [cytosol]

45. 2.0 fe3hox_c + fmnh2_c → 2.0 fe2_c + 2.0 fe3hox_un_c + fmn_c + 2.0 h_c (FE3HOXR2)
   Reduced FMN + 2 Fe(III)hydroxamate => 2 H+ + FMN + 2 Fe(III)hydoxamate, unloaded + 2 Fe2+  (cytosol)

46. fe3hox_un_c + h_p → h_c + fe3hox_un_p (FE3HOXUtex)
   Fe(III)hydoxamate, unloaded [cytosol] + H+ [periplasm] => H+ [cytosol] + Fe(III)hydoxamate, unloaded [periplasm]

47. fe3hox_un_p + h_p → h_c + fe3hox_un_e (FE3HOXUtpp)
   H+ [periplasm] + Fe(III)hydoxamate, unloaded [periplasm] => H+ [cytosol] + Fe(III)hydoxamate, unloaded [extracellular space]

48. 2.0 fe3hox_c + rbflvrd_c → 2.0 fe2_c + 2.0 fe3hox_un_c + 2.0 h_c + ribflv_c (FE3HOXR3)
   Reduced riboflavin + 2 Fe(III)hydroxamate => Riboflavin + 2 H+ + 2 Fe(III)hydoxamate, unloaded + 2 Fe2+  (cytosol)

49. fadh2_c + 2.0 fe3hox_c → fad_c + 2.0 fe2_c + 2.0 fe3hox_un_c + 2.0 h_c (FE3HOXR1)
   Flavin adenine dinucleotide reduced + 2 Fe(III)hydroxamate => 2 H+ + 2 Fe(III)hydoxamate, unloaded + Flavin adenine dinucleotide oxidized + 2 Fe2+  (cytosol)

50. h2s_c + 2.0 o2_c → 2.0 h_c + so4_c (H2SO)
   Hydrogen sulfide + 2 O2 => 2 H+ + Sulfate  (cytosol)

51. atp_c + h2o_c + feoxam_p → adp_c + feoxam_c + h_c + pi_c (FEOXAMabcpp)
   ATP [cytosol] + H2O [cytosol] + Generic ferrioxamine-Fe-III [periplasm] => H+ [cytosol] + Generic ferrioxamine-Fe-III [cytosol] + Phosphate [cytosol] + ADP [cytosol]

52. atp_c + h2o_c + zn2_p → adp_c + h_c + pi_c + zn2_c (ZNabcpp), EC 3.6.3.5
   ATP [cytosol] + H2O [cytosol] + Zinc [periplasm] => H+ [cytosol] + Zinc [cytosol] + Phosphate [cytosol] + ADP [cytosol]

53. pi_c → pi_p (PItpp)
   Phosphate [cytosol] => Phosphate [periplasm]
   Genes: BP1257

54. atp_c + h2o_c + fe3dcit_p → adp_c + 2.0 cit_c + fe3_c + h_c + pi_c (FE3DCITabcpp)
   Fe(III)dicitrate [periplasm] + ATP [cytosol] + H2O [cytosol] => 2 Citrate [cytosol] + H+ [cytosol] + Phosphate [cytosol] + ADP [cytosol] + Iron (Fe3+) [cytosol]

55. atp_c + h2o_c + slnt_p → adp_c + h_c + pi_c + slnt_c (SLNTabcpp)
   ATP [cytosol] + H2O [cytosol] + Selenite [periplasm] => H+ [cytosol] + Selenite [cytosol] + Phosphate [cytosol] + ADP [cytosol]

Genes: BP0174, BP2969, BP0304, BP0768, BP0305, BP1855, BP3339, BP3757, BP1951, BP2743, BP0343, BP1479, BP1534, BP2744, BP1575, BP1510, BP1950, BP3577, BP3676, BP1650, BP3576, BP1098, BP1274, BP3431, BP0462, BP3430, BP1273, BP1070, BP3194, BP1071, BP0619, BP1649, BP3828, BP1108, BP1069, BP0697, BP1068, BP1362, BP0594, BP1181, BP1299, BP2551, BP3095, BP3094, BP3093, BP3105, BP2860, BP2722, BP2482, BP2480, BP2481, BP1014, BP0573, BP3859, BP3858, BP0574, BP3536, BP3459, BP3458, BP0100, BP3299, BP3298, BP3862, BP3861, BP3860, BP2691, BP2295, BP2692, BP2293, BP2294, BP0726, BP0725, BP0724, BP2867, BP3159, BP0284, BP1825, BP1824, BP3803, BP3802, BP1984, BP2396, BP2394, BP2592, BP2395, BP2593, BP3161, BP3160, BP1257